One subsystem of L_lactis_310 (DriesClose/Validation-PaRMMoSaHN), a genome-scale metabolic model of an organism or community that the file does not name: 3 reactions and 1 gene.

reaction | equation | compartment | EC | gene rule | PMID
S-Adenosyl-L-methionine:ethanolamine-phosphate N-methyltransferase | S-Adenosyl-L-methionine + Phosphoethanolamine <=> H+ + S-Adenosyl-homocysteine + N-Methylethanolamine phosphate | cytosol | 2.1.1.103 | MAHDIM_05710 | -
S-Adenosyl-L-methionine:phosphodimethylethanolamine N-methyltransferase | H+ + S-Adenosyl-homocysteine + Phosphocholine => S-Adenosyl-L-methionine + Phosphodimethylethanolamine | cytosol | 2.1.1.103 | MAHDIM_05710 | -
S-Adenosyl-L-methionine:methylethanolamine phosphate N-methyltransferase | S-Adenosyl-L-methionine + N-Methylethanolamine phosphate => H+ + S-Adenosyl-homocysteine + Phosphodimethylethanolamine | cytosol | 2.1.1.103 | MAHDIM_05710 | -

Subsystem: choline biosynthesis I